Pyruvate metabolism in Streptococcus pyogenes SSI-1
Subsystem of 193567.3 (emmamglass/PATHGENN), a genome-scale metabolic model of Streptococcus pyogenes SSI-1. It holds 9 reactions and 20 genes.
The model file names no subsystems; reactions are grouped by the subsystem or pathway that their identifiers have in BiGG, VMH, KEGG or MetaCyc, so a group may be only a fragment of its pathway.
Gene identifiers with a prefix, such as sps:SPs1398, appear to be sequence matches in KEGG and can belong to other species.

- (R)-S-Lactoylglutathione + H2O <=> D-Lactate + GSH + H+ in the cytosol. Glyoxalase Ii (EC 3.1.2.6), encoded by sps:SPs1398 or ccb:Clocel_2069 or sedi:EBB79_16295 or soz:Spy49_0539c or phx:KGNDJEFE_00345 or vpn:A21D_03240.
- (R)-S-Lactoylglutathione <=> 2-Oxopropanal + GSH in the cytosol. (R)-S-Lactoylglutathione methylglyoxal-lyase (isomerizing) (EC 4.4.1.5), encoded by spy:SPy_0511 or aua:M673_00865.
- H2O + Acetylphosphate => Phosphate + Acetate + H+ in the cytosol. Acylphosphatase (EC 3.6.1.7), encoded by spm:spyM18_0405.
- L-Malate + NAD <=> NADH + CO2 + Pyruvate in the cytosol. 'malic' enzyme (EC 1.1.1.38, 1.1.1.39), encoded by spg:SpyM3_0771.
- CoA + Pyruvate <=> Acetyl-CoA + Formate in the cytosol. Pyruvate Formate Lyase (EC 2.3.1.54), encoded by spg:SpyM3_1749 or spg:SpyM3_1596.
- ATP + Phosphate + Pyruvate => PPi + AMP + Phosphoenolpyruvate + 2 H+ in the cytosol. Ppdk (EC 2.7.9.1), encoded by sda:GGS_1655.
- H2O + CO2 + Phosphoenolpyruvate <=> Phosphate + Oxaloacetate + H+ in the cytosol. Phosphoenolpyruvate Carboxylase (EC 4.1.1.31), encoded by spg:SpyM3_0430.
- Oxaloacetate + H+ => CO2 + Pyruvate in the cytosol. Oxaloacetate Carboxy-Lyase (Pyruvate-Forming) (EC 1.1.1.38, 1.1.1.40, 4.1.1.112), encoded by spg:SpyM3_0836 or aio:EXH44_03520 or spg:SpyM3_0822 or mej:Q7A_2131 or spg:SpyM3_0823.
- NTP + Pyruvate <=> NDP + Phosphoenolpyruvate + H+ in the cytosol. NTP:pyruvate O2-phosphotransferase (EC 2.7.1.40), encoded by spg:SpyM3_0912.

Genes: spg:SpyM3_0836, aio:EXH44_03520, spg:SpyM3_0822, mej:Q7A_2131, spg:SpyM3_0823, sps:SPs1398, ccb:Clocel_2069, sedi:EBB79_16295, soz:Spy49_0539c, phx:KGNDJEFE_00345, vpn:A21D_03240, spy:SPy_0511, aua:M673_00865, spg:SpyM3_0430, spg:SpyM3_1749, spg:SpyM3_1596, spm:spyM18_0405, sda:GGS_1655, spg:SpyM3_0912, spg:SpyM3_0771